One subsystem of bg11-EX_photon_e478.046-treatment_6h_39Context_Model (extrevaro/e-merlin), a genome-scale metabolic model of an organism or community that the file does not name: 9 reactions and 28 genes.
The model file names no subsystems; reactions are grouped by the subsystem or pathway that their identifiers have in BiGG, VMH, KEGG or MetaCyc, so a group may be only a fragment of its pathway.

1. Bicarbonate transport (Na/HCO3 cotransport periplasme)
   Sodium [periplasm] + Bicarbonate [periplasm] => Bicarbonate [cytosol] + Sodium [cytosol]
   Genes: SGL_RS09335 or SGL_RS15100

2. D-glucose transport in via proton symport (periplasm)
   H+ [periplasm] + D-Glucose [periplasm] <=> D-Glucose [cytosol] + H+ [cytosol]
   Genes: SGL_RS13045

3. Bicarbonate transport via ABC system (periplasm)
   H2O [cytosol] + ATP C10H12N5O13P3 [cytosol] + Bicarbonate [periplasm] => ADP C10H12N5O10P2 [cytosol] + H+ [cytosol] + Bicarbonate [cytosol] + Phosphate [cytosol]
   Genes: SGL_RS16565 and SGL_RS16570 and SGL_RS16580 and SGL_RS16585

4. Copper transport via ABC system (periplasm), EC 3.6.3.4
   H2O [cytosol] + ATP C10H12N5O13P3 [cytosol] + Copper [periplasm] => ADP C10H12N5O10P2 [cytosol] + H+ [cytosol] + Phosphate [cytosol] + Copper [cytosol]
   Genes: SGL_RS05435 or SGL_RS12475

5. Nitrate transport via ABC system (periplasm), EC 3.6.3.26
   H2O [cytosol] + ATP C10H12N5O13P3 [cytosol] + Nitrate [periplasm] => ADP C10H12N5O10P2 [cytosol] + H+ [cytosol] + Phosphate [cytosol] + Nitrate [cytosol]
   Genes: (SGL_RS05565 and SGL_RS05570 and SGL_RS06585 and SGL_RS06595) or (SGL_RS05565 and SGL_RS06585 and SGL_RS06590 and SGL_RS06595) or (SGL_RS05570 and SGL_RS06580 and SGL_RS06585 and SGL_RS06595) or (SGL_RS06580 and SGL_RS06585 and SGL_RS06590 and SGL_RS06595) or (SGL_RS05565 and SGL_RS05570 and SGL_RS05575 and SGL_RS06585 and SGL_RS15515) or (SGL_RS05565 and SGL_RS05575 and SGL_RS06585 and SGL_RS06590 and SGL_RS15515) or (SGL_RS05570 and SGL_RS05575 and SGL_RS06580 and SGL_RS06585 and SGL_RS15515) or (SGL_RS05575 and SGL_RS06580 and SGL_RS06585 and SGL_RS06590 and SGL_RS15515)

6. Hydrogen transport diffusion (periplasm)
   Hydrogen [periplasm] <=> Hydrogen [cytosol]
   Genes: SGL_RS09725 and SGL_RS09740 and SGL_RS09745 and SGL_RS09755 and SGL_RS09760

7. Manganese (Mn+2) transport in via proton symport (periplasm)
   H+ [periplasm] + Manganese [periplasm] => H+ [cytosol] + Manganese [cytosol]
   Genes: SGL_RS08810 and SGL_RS08815 and SGL_RS08820

8. H2O transport via diffusion (periplasm)
   H2O [periplasm] <=> H2O [cytosol]
   Genes: SGL_RS08525

9. Calcium transport via ABC system (periplasm), EC 3.6.3, 3.6.3.8
   H2O [cytosol] + ATP C10H12N5O13P3 [cytosol] + Calcium [periplasm] => ADP C10H12N5O10P2 [cytosol] + H+ [cytosol] + Phosphate [cytosol] + Calcium [cytosol]
   Genes: SGL_RS08700 or SGL_RS16270

Genes: SGL_RS09335, SGL_RS15100, SGL_RS13045, SGL_RS16565, SGL_RS16570, SGL_RS16580, SGL_RS16585, SGL_RS05435, SGL_RS12475, SGL_RS05565, SGL_RS05570, SGL_RS06585, SGL_RS06595, SGL_RS06590, SGL_RS06580, SGL_RS05575, SGL_RS15515, SGL_RS09725, SGL_RS09740, SGL_RS09745, SGL_RS09755, SGL_RS09760, SGL_RS08810, SGL_RS08815, SGL_RS08820, SGL_RS08525, SGL_RS08700, SGL_RS16270

Subsystem: Transport, Inner Membrane